coefficient_update (AzizBenA/iABA974_SoF1_GEM): Transport, Outer Membrane Porin
Organism: an organism or community that the file does not name
61 reactions and 6 genes.
The model file names no subsystems; reactions are grouped by the subsystem or pathway that their identifiers have in BiGG, VMH, KEGG or MetaCyc, so a group may be only a fragment of its pathway.

1. LalaDgluMdapDala (pentapeptide) transport via diffusion (extracellular to periplasm) (4PEPTtex)
   L-alanine-D-glutamate-meso-2,6-diaminoheptanedioate-D-alanine [extracellular space] <=> L-alanine-D-glutamate-meso-2,6-diaminoheptanedioate-D-alanine [periplasm]

2. 4 hydroxyphenylacetate transport via diffusion extracellular to periplasm (4hoxpactex)
   4 Hydroxyphenylacetic acid C8H8O3 [extracellular space] <=> 4 Hydroxyphenylacetic acid C8H8O3 [periplasm]

3. 4-aminobutyrate transport via diffusion (extracellular to periplasm) (ABUTtex)
   4-Aminobutanoate [extracellular space] <=> 4-Aminobutanoate [periplasm]

4. N-Acetyl-D-glucosamine transport via diffusion (extracellular to periplasm) (ACGAtex)
   N-Acetyl-D-glucosamine [extracellular space] <=> N-Acetyl-D-glucosamine [periplasm]

5. Cisaconitat transport via diffusion extracellular to periplasm (ACONCtex)
   Cis-Aconitate [extracellular space] <=> Cis-Aconitate [periplasm]

6. Acetate transport via diffusion (extracellular to periplasm) (ACtex)
   Acetate [extracellular space] <=> Acetate [periplasm]

7. Adenine transport via diffusion (extracellular to periplasm) (ADEtex)
   Adenine [extracellular space] <=> Adenine [periplasm]

8. AEP transport via diffusion extracellular to periplasm (AEPtex)
   2-Aminoethylphosphonate [extracellular space] <=> 2-Aminoethylphosphonate [periplasm]

9. Agmatine transport via diffusion (extracellular to periplasm) (AGMtex)
   Agmatine [extracellular space] <=> Agmatine [periplasm]

10. GlcNAc-anhMurNAc transport via diffusion (extracellular to periplasm) (ANHGMtex)
   N-Acetyl-D-glucosamine(anhydrous)N-Acetylmuramic acid [extracellular space] <=> N-Acetyl-D-glucosamine(anhydrous)N-Acetylmuramic acid [periplasm]

11. L-aspartate transport via diffusion (extracellular to periplasm) (ASPtex)
   L-Aspartate [extracellular space] <=> L-Aspartate [periplasm]

12. Cadmium (Cd+2) transport via diffusion (extracellular to periplasm) (CD2tex)
   Cadmium [extracellular space] <=> Cadmium [periplasm]

13. Chitobiose transport via diffusion (extracellular to periplasm) (CHTBStex)
   N,N'-diacetylchitobiose [extracellular space] <=> N,N'-diacetylchitobiose [periplasm]

14. Chloramphenicol transport via diffusion (extracellular to periplasm) (CMtex)
   Chloramphenicol [extracellular space] <=> Chloramphenicol [periplasm]

15. CO2 transport via diffusion (extracellular to periplasm) (CO2tex)
   CO2 [extracellular space] <=> CO2 [periplasm]
   Genes: none (spontaneous)

16. L-carnitine transport via diffusion (extracellular to periplasm) (CRNtex)
   L-Carnitine [extracellular space] <=> L-Carnitine [periplasm]

17. Cyanide transport via diffusion (extracellular to periplasm) (CYANtex)
   Hydrogen cyanide [extracellular space] <=> Hydrogen cyanide [periplasm]

18. Cyanate transport via diffusion (extracellular to periplasm) (CYNTtex)
   Cyanate [extracellular space] <=> Cyanate [periplasm]

19. Decanoate transport via diffusion (extracellular to periplasm) (DCAtex)
   Decanoate (n-C10:0) [extracellular space] <=> Decanoate (n-C10:0) [periplasm]
   Genes: AAFOLC_17050

20. Formamide transport via diffusion extracellular to periplasm (FOAMtex)
   Formamide [extracellular space] <=> Formamide [periplasm]

21. D-fructose transport via diffusion (extracellular to periplasm) (FRUtex)
   D-Fructose [extracellular space] <=> D-Fructose [periplasm]

22. D-glucuronat transport via diffusion (extracellular to periplasm) (GLCURtex)
   D-Glucuronate [extracellular space] <=> D-Glucuronate [periplasm]

23. L-glutamine transport via diffusion (extracellular to periplasm) (GLNtex)
   L-Glutamine [extracellular space] <=> L-Glutamine [periplasm]

24. Glycerol-2-phosphate transport via diffusion (extracellular to periplasm) (GLYC2Ptex)
   Glycerol 2-phosphate [extracellular space] <=> Glycerol 2-phosphate [periplasm]

25. Glycolate transport via diffusion (extracellular to periplasm) (GLYCLTtex)
   Glycolate [extracellular space] <=> Glycolate [periplasm]

26. Hydrogen peroxide transport via diffusion (external) (H2O2tex)
   Hydrogen peroxide [extracellular space] <=> Hydrogen peroxide [periplasm]
   Genes: none (spontaneous)

27. H2O transport via diffusion (extracellular to periplasm) (H2Otex)
   H2O [extracellular space] <=> H2O [periplasm]
   Genes: none (spontaneous)

28. Hydrogen transport via diffusion (extracellular to periplasm) (H2tex)
   Hydrogen [extracellular space] <=> Hydrogen [periplasm]
   Genes: AAFOLC_17895 and AAFOLC_17900 and AAFOLC_17905 and AAFOLC_17910

29. L-histidine transport via diffusion (extracellular to periplasm) (HIStex)
   L-Histidine [extracellular space] <=> L-Histidine [periplasm]

30. Hexanoate transport via diffusion (extracellular to periplasm) (HXAtex)
   Hexanoate (n-C6:0) [extracellular space] <=> Hexanoate (n-C6:0) [periplasm]
   Genes: AAFOLC_17050

31. Citrate transport via diffusion extracellular to periplasm (ICITtex)
   Isocitrate [extracellular space] <=> Isocitrate [periplasm]

32. L-isoleucine transport via diffusion (extracellular to periplasm) (ILEtex)
   L-Isoleucine [extracellular space] <=> L-Isoleucine [periplasm]

33. Indole transport via diffusion (extracellular to periplasm) (INDOLEtex)
   Indole [extracellular space] <=> Indole [periplasm]

34. L-alanyl-L-glutamate transport via diffusion (extracellular to periplasm) (LALALGLUtex)
   L-alanine-L-glutamate [extracellular space] <=> L-alanine-L-glutamate [periplasm]

35. D-mannose transport via diffusion (extracellular to periplasm) (MANtex)
   D-Mannose [extracellular space] <=> D-Mannose [periplasm]

36. Melibiose transport via diffusion (extracellular to periplasm) (MELIBtex)
   Melibiose [extracellular space] <=> Melibiose [periplasm]

37. Magnesium (Mg+2) transport via diffusion (extracellular to periplasm) (MG2tex)
   Magnesium [extracellular space] <=> Magnesium [periplasm]

38. Molybdate transport via diffusion (extracellular to periplasm) (MOBDtex)
   Molybdate [extracellular space] <=> Molybdate [periplasm]

39. Ammonia transport via diffusion (extracellular to periplasm) (NH4tex)
   Ammonium [extracellular space] <=> Ammonium [periplasm]
   Genes: none (spontaneous)

40. Nitrate transport via diffusion (extracellular to periplasm) (NO3tex)
   Nitrate [extracellular space] <=> Nitrate [periplasm]

41. Oxygen transport via diffusion (extracellular to periplasm) (O2tex)
   O2 [extracellular space] <=> O2 [periplasm]
   Genes: none (spontaneous)

42. Octanoate transport via diffusion (extracellular to periplasm) (OCTAtex)
   Octanoate (n-C8:0) [extracellular space] <=> Octanoate (n-C8:0) [periplasm]
   Genes: AAFOLC_17050

43. Ornithine transport via diffusion (extracellular to periplasm) (ORNtex)
   Ornithine [extracellular space] <=> Ornithine [periplasm]

44. Phenethylamine transport via diffusion (extracellular to periplasm) (PEAMNtex)
   Phenethylamine [extracellular space] <=> Phenethylamine [periplasm]

45. L-Prolinylglycine transport via diffusion (extracellular to periplasm) (PROGLYtex)
   L-Prolinylglycine [extracellular space] <=> L-Prolinylglycine [periplasm]

46. L-proline transport via diffusion (extracellular to periplasm) (PROtex)
   L-Proline [extracellular space] <=> L-Proline [periplasm]

47. Pyridoxamine transport via diffusion (extracellular) (PYDAMtex)
   Pyridoxamine [extracellular space] <=> Pyridoxamine [periplasm]

48. Ribose transport via diffusion (extracellular to periplasm) (RIBtex)
   D-Ribose [extracellular space] <=> D-Ribose [periplasm]

49. Selenate transport via diffusion (extracellular to periplasm) (SELtex)
   Selenate [extracellular space] <=> Selenate [periplasm]

50. L-serine transport via diffusion (extracellular to periplasm) (SERtex)
   L-Serine [extracellular space] <=> L-Serine [periplasm]

51. Selenite transport via diffusion (extracellular to periplasm) (SLNTtex)
   Selenite [extracellular space] <=> Selenite [periplasm]

52. Sulfite transport via diffusion (extracellular to periplasm) (SO3tex)
   Sulfite [extracellular space] <=> Sulfite [periplasm]

53. Sulfate transport via diffusion (extracellular to periplasm) (SO4tex)
   Sulfate [extracellular space] <=> Sulfate [periplasm]

54. Sucrose transport transport via diffusion (extracellular to periplasm) (SUCRtex)
   Sucrose [extracellular space] <=> Sucrose [periplasm]

55. Thiocyanate transport via diffusion (extracellular to periplasm) (TCYNTtex)
   Thiocyanate [extracellular space] <=> Thiocyanate [periplasm]

56. Tetrathionate transport via diffusion extracellular to periplasm (TETtex)
   Tetrathionate [extracellular space] <=> Tetrathionate [periplasm]

57. Trehalose transport via diffusion (extracellular to periplasm) (TREtex)
   Trehalose [extracellular space] <=> Trehalose [periplasm]

58. Tetracycline transport via diffusion (extracellular to periplasm) (TTRCYCtex)
   Tetracycline [extracellular space] <=> Tetracycline [periplasm]

59. Uric acid transport (URATEtex)
   Urate [extracellular space] <=> Urate [periplasm]

60. Urea transport via diffusion (extracellular to periplasm) (UREAtex)
   Urea [extracellular space] <=> Urea [periplasm]
   Genes: AAFOLC_17660

61. D-gluconate transport via diffusion (extracellular to periplasm) (GLCNtex)
   D-Gluconate [extracellular space] <=> D-Gluconate [periplasm]

Genes: AAFOLC_17050, AAFOLC_17895, AAFOLC_17900, AAFOLC_17905, AAFOLC_17910, AAFOLC_17660